Glyoxylate and dicarboxylate metabolism in Streptococcus agalactiae LMG 15081
Subsystem of AGORA2 Streptococcus agalactiae LMG 15081, a genome-scale metabolic model of Streptococcus agalactiae LMG 15081, version 2.01. It holds 6 reactions and 8 genes.

reaction | equation | compartment | EC | gene rule | PMID
EMGL: 3-Ethylmalate glyoxylate-lyase (CoA-butanoylating) | 3-Ethylmalate + CoA + H+ ⇌ Butanoyl-CoA + glyoxylate + H2O | cytosol | - | WP_000586351.1 | -
GLXO1: Glyoxylate Oxidase | glyoxylate + H2O + NAD+ → 2 H+ + NADH + oxalate(2-) | cytosol | - | WP_000323650.1 | -
GLYCLTDx: Glycolate dehydrogenase (NAD) | glyoxylate + H+ + NADH → glycolate + NAD+ | cytosol | 1.1.1.26 | (SAG0081_RS110925 and SAG0081_RS110925) or SAG0081_RS110925 | -
GLYCLTDy: Glycolate Dehydrogenase (NADP) | glyoxylate + H+ + NADPH → glycolate + NADP+ | cytosol | 1.1.1.79 | SAG0081_RS110925 and SAG0081_RS110925 | -
GCALDL: Glycoaldehyde:CO2 ligase | CO2 + glycolaldehyde → H+ + 3-hydroxypyruvate | cytosol | 4.1.1.40 | SAG0081_RS115015 or QOR44_RS02390 [WP_000660666.1] | -
HPYRI: hydroxypyruvate isomerase | 3-hydroxypyruvate ⇌ 2-Hydroxy-3-oxopropanoate | cytosol | 5.3.1.22 | lacA [WP_000152527.1] or WP_000686152.1 or WP_000974606.1 | -